Degradation of aromatic compounds - Pseudaeromonas aegiceratis
KEGG pathway pagi01220
Organism: Pseudaeromonas aegiceratis (Prokaryotes > Bacteria > other Gammaproteobacteria > Pseudaeromonas)
Derived from the reference map by orthology, which does not show that the pathway is active here.
Class: Pathway map

Reactions
  2-Hydroxymuconate <=> gamma-Oxalocrotonate (R03966, EC 5.3.2.6). Catalysed by 4-oxalocrotonate tautomerase: ABHF91_16585.
  Acetaldehyde => Acetyl-CoA. Acetaldehyde + CoA + NAD+ <=> Acetyl-CoA + NADH + H+ (R00228, EC 1.2.1.10). Catalysed by acetaldehyde dehydrogenase / alcohol dehydrogenase: adhE (ABHF91_10045).
  2-Hydroxy-5-methyl-cis,cis-muconate <=> 2-Oxo-5-methyl-cis-muconate (R05389, EC 5.3.2.6). Catalysed by 4-oxalocrotonate tautomerase: ABHF91_16585.
  2-Carboxy-2,5-dihydro-5-oxofuran-2-acetate => 2-Oxo-2,3-dihydrofuran-5-acetate. 2-Carboxy-2,5-dihydro-5-oxofuran-2-acetate <=> 2-Oxo-2,3-dihydrofuran-5-acetate + CO2 (R03470, EC 4.1.1.44). Catalysed by 4-carboxymuconolactone decarboxylase: ABHF91_01715.
  Phenol => 4-Hydroxybenzoate. 4-Hydroxybenzoate <=> Phenol + CO2 (R01238, EC 4.1.1.61). Catalysed by flavin prenyltransferase: ABHF91_04750.
  1-Hydroxymethylnaphthalene => 1-Naphthaldehyde. 1-Hydroxymethylnaphthalene + NAD+ <=> 1-Naphthaldehyde + NADH + H+ (R06917, EC 1.1.1.1). Catalysed by S-(hydroxymethyl)glutathione dehydrogenase / alcohol dehydrogenase: ABHF91_09605; acetaldehyde dehydrogenase / alcohol dehydrogenase: adhE; alcohol dehydrogenase: ABHF91_10770.
  (2-Naphthyl)methanol => 2-Naphthaldehyde. (2-Naphthyl)methanol + NAD+ <=> 2-Naphthaldehyde + NADH + H+ (R06927, EC 1.1.1.1). Catalysed by S-(hydroxymethyl)glutathione dehydrogenase / alcohol dehydrogenase: ABHF91_09605; acetaldehyde dehydrogenase / alcohol dehydrogenase: adhE; alcohol dehydrogenase: ABHF91_10770.
